One subsystem of CG (cumbof/muODE), a genome-scale metabolic model of an organism or community that the file does not name: 3 reactions and 1 gene.

reaction | equation | compartment | EC | gene rule | PMID
1-Carboxyvinyl carboxyphosphonate phosphorylmutase (decarboxylating) | H+ + Carboxyphosphonoenolpyruvate <=> CO2 + (Hydroxyphosphinyl)pyruvate | cytosol | 2.7.8.23 | CP102272_1_1949 | -
carboxyphosphonopyruvate carboxy-lyase | Carboxyphosphonopyruvate <=> 2 H+ + CO2 + (Hydroxyphosphinyl)pyruvate | cytosol | 2.7.8.23 | CP102272_1_1949 | -
1-carboxyvinyl carboxyphosphonate phosphorylmutase | 3 H+ + Carboxyphosphonoenolpyruvate <=> Carboxyphosphonopyruvate | cytosol | 2.7.8.23 | CP102272_1_1949 | -

Subsystem: phosalacine biosynthesis